filtered-Reactions.tbl (DriesClose/Validation-PaRMMoSaHN): trehalose degradation II (cytosolic)
Organism: an organism or community that the file does not name
3 reactions and 2 genes.

1. ATP:D-glucose 6-phosphotransferase (rxn00216_c0), EC 2.7.1.1, 2.7.1.2
   ATP + D-Glucose -> H+ + ADP + D-glucose-6-phosphate  (cytosol)
   Genes: HFBJIN_24080 or HFBJIN_24985

2. ATP:beta-D-glucose 6-phosphotransferase (rxn01169_c0), EC 2.7.1.1, 2.7.1.2
   beta-D-Glucose + ATP -> H+ + ADP + beta-D-Glucose 6-phosphate  (cytosol)
   Genes: HFBJIN_24080 or HFBJIN_24985

3. ATP:alpha-D-glucose 6-phosphotransferase (rxn15249_c0), EC 2.7.1.1, 2.7.1.2
   ATP + ALPHA-D-GLUCOSE -> H+ + ADP + 6-O-phosphonato-alpha-D-glucopyranose  (cytosol)
   Genes: HFBJIN_24080 or HFBJIN_24985

Genes: HFBJIN_24080, HFBJIN_24985